Cardiolipin Biosynthesis CL(12:0/14:0(3-OH)/12:0/14:0(3-OH)) (SMP0672773)

Organism: Escherichia coli K-12
Category: Metabolite Pathway / Metabolic
Propagated by homology from SMP0641386

Summary:
Phospholipids are membrane components in E. coli. The major phospholipids of E. coli are phosphatidylethanolamine, phosphatidylglycerol, and cardiolipin. All phospholipids contain sn-glycerol-3-phosphate esterified with fatty acids at the sn-1 and sn-2 positions. The reaction starts from a glycerone phosphate (dihydroxyacetone phosphate) produced in glycolysis. The glycerone phosphate is transformed into an sn-glycerol 3-phosphate (glycerol 3 phosphate) by NADPH-driven glycerol-3-phosphate dehydrogenase. sn-Glycerol 3-phosphate is transformed to a 1-acyl-sn-glycerol 3-phosphate (lysophosphatidic acid). This can be achieved by an sn-glycerol-3-phosphate acyltransferase that interacts either with a long-chain acyl-CoA or with an acyl-[acp]. The 1-acyl-sn-glycerol 3-phosphate is transformed into a 1,2-diacyl-sn-glycerol 3-phosphate (phosphatidic acid) through a 1-acylglycerol-3-phosphate O-acyltransferase. This compound is then converted into a CPD-diacylglycerol through a CTP phosphatidate cytididyltransferase. CPD-diacylglycerol can be transformed either into an L-1-phosphatidylserine or an L-1-phosphatidylglycerol-phosphate through a phosphatidylserine synthase or a phosphatidylglycerophosphate synthase, respectively. The L-1-phosphatidylserine transforms into L-1-phosphatidylethanolamine through a phosphatidylserine decarboxylase. On the other hand, L-1-phosphatidylglycerol-phosphate gets transformed into an L-1-phosphatidyl-glycerol through a phosphatidylglycerophosphatase. These 2 products combine to produce a cardiolipin and an ethanolamine. The L-1 phosphatidyl-glycerol can also interact with cardiolipin synthase resulting in a glycerol and a cardiolipin.

References:
PMID 8041620, PMID 9278503, PMID 16738553, PMID 10074094, PMID 6251087, PMID 6997313, PMID 1557036, PMID 2995358, PMID 2002065, PMID 9205837, PMID 3042771, PMID 7610040, PMID 2846511, PMID 8940025, PMID 9097039, PMID 2846510, PMID 8905232